AGORA2 Escherichia coli EC1847: Tryptophan metabolism
Organism: Escherichia coli EC1847
18 reactions and 25 genes.

1. 5-Hydroxy-L-Tryptophan Decarboxy-Lyase, EC 4.1.1.28
   5-hydroxy-L-tryptophan + H+ => CO2 + Serotonin  (cytosol)
   Genes: BE12_RS02390 or WP_001005582.1

2. 5-Hydroxykynurenamine Decarboxy-Lyase, EC 4.1.1.28
   5-hydroxykynurenine + H+ => 5-Hydroxykynurenamine + CO2  (cytosol)
   Genes: WP_001005582.1 or BE12_RS02390

3. Acetyl Coenzyme A C-Acetyltransferase, EC 2.3.1.9
   2 Acetyl-CoA <=> Acetoacetyl-CoA + CoA  (cytosol)
   Genes: (BE12_RS10915 or BE12_RS02960) or (BE12_RS10915 or WP_000656027.1 or BE12_RS08095 or BE12_RS02960)

4. anthranilate synthase, EC 4.1.3.27
   chorismate + L-glutamine => anthranilate + L-glutamate + H+ + Pyruvate  (cytosol)
   Genes: 1005542.3.1694_2_5.peg or 1005542.3.1695_1.peg

5. anthranilate phosphoribosyltransferase, EC 2.4.2.18
   anthranilate + 5-Phospho-alpha-D-ribose 1-diphosphate => Diphosphate + N-(5-Phospho-D-ribosyl)anthranilate  (cytosol)
   Genes: 1005542.3.1694_2_5.peg

6. phosphoribosylanthranilate isomerase, EC 5.3.1.24
   N-(5-Phospho-D-ribosyl)anthranilate <=> 1-(2-Carboxyphenylamino)-1-deoxy-D-ribulose 5-phosphate  (cytosol)
   Genes: 1005542.3.1693_9_6.peg

7. indole-3-glycerol-phosphate synthase, EC 4.1.1.48
   1-(2-Carboxyphenylamino)-1-deoxy-D-ribulose 5-phosphate + H+ => C-(3-Indolyl)-glycerol 3-phosphate + CO2 + H2O  (cytosol)
   Genes: 1005542.3.1693_9_6.peg

8. tryptophan synthase (indoleglycerol phosphate), EC 4.2.1.20
   C-(3-Indolyl)-glycerol 3-phosphate + L-serine => Glyceraldehyde 3-phosphate + H2O + L-tryptophan  (cytosol)
   Genes: 1005542.3.1691_10.peg or 1005542.3.1692_11.peg

9. (1S,2R)-1-C-(indol-3-yl)glycerol 3-phosphate, EC 4.2.1.20
   C-(3-Indolyl)-glycerol 3-phosphate <=> Glyceraldehyde 3-phosphate + Indole  (cytosol)
   Genes: (BE12_RS16990 and BE12_RS16995) or BE12_RS23180

10. tryptophan synthase (indole), EC 4.2.1.122, 4.2.1.20
   Indole + L-serine => H2O + L-tryptophan  (cytosol)
   Genes: (BE12_RS16995 and BE12_RS16990) or BE12_RS23180

11. L-Tryptophan Decarboxy-Lyase, EC 4.1.1.28
   H+ + L-tryptophan => CO2 + Tryptamine  (cytosol)
   Genes: BE12_RS02390 or WP_001005582.1

12. Tryptophan 2-monooxygenase, EC 1.13.12.3
   O2 + L-tryptophan => CO2 + H2O + Indole-3-acetamide  (cytosol)

13. Tryptophanase (L-tryptophan) irreversible
   H2O + L-tryptophan => Indole + Ammonium + Pyruvate  (cytosol)

14. anthranilate synthase 2, EC 4.1.3.27
   chorismate + Ammonium => anthranilate + H2O + H+ + Pyruvate  (cytosol)
   Genes: (BE12_RS16980 and BE12_RS16975) or (WP_000052201.1 or BE12_RS23370)

15. 5-(2-Formylethyl)-4,6-dihydroxypicolinate: NADP+ Oxidoreductase
   5-(beta-Formylethyl)-4,6-dihydroxypicolinate + H2O + NADP+ <=> 5-(beta-Carboxyethyl)-4,6-dihydroxypicolinate + 2 H+ + NADPH  (cytosol)
   Genes: BE12_RS05325 or WP_000799956.1

16. 5-(2-Formylethyl)-4,6-dihydroxypicolinate: NAD+ Oxidoreductase
   5-(beta-Formylethyl)-4,6-dihydroxypicolinate + H2O + NAD+ <=> 5-(beta-Carboxyethyl)-4,6-dihydroxypicolinate + 2 H+ + NADH  (cytosol)
   Genes: BE12_RS05325 or WP_000799956.1

17. Catalase, EC 1.11.1.6
   2 3-hydroxyanthranilate + 4 O2 => Cinnavalininate + 2 Hydrogen peroxide + 4 H+ + 2 superoxide  (cytosol)
   Genes: BE12_RS14790 or BE12_RS19290 or BE12_RS02455 or WP_000488340.1

18. Picolinic Acid Decarboxylase, EC 4.1.1.45
   cis,cis-2-amino-3-(3-oxoprop-1-enyl)but-2-enedioate + H+ => 2-aminomuconate 6-semialdehyde(1-) + CO2  (cytosol)
   Genes: WP_001301499.1

Genes: BE12_RS02390, WP_001005582.1, BE12_RS10915, BE12_RS02960, WP_000656027.1, BE12_RS08095, 1005542.3.1694_2_5.peg, 1005542.3.1695_1.peg, BE12_RS16980, BE12_RS16975, WP_000052201.1, BE12_RS23370, BE12_RS05325, WP_000799956.1, BE12_RS14790, BE12_RS19290, BE12_RS02455, WP_000488340.1, 1005542.3.1693_9_6.peg, WP_001301499.1, 1005542.3.1691_10.peg, 1005542.3.1692_11.peg, BE12_RS16995, BE12_RS16990, BE12_RS23180